Path2Models BMID000000141004: Tetracycline biosynthesis
Organism: Corynebacterium pseudotuberculosis P54B96
1 reaction and 2 genes.
The model assigns no subsystems; reactions are grouped by the KEGG pathway of their KEGG reaction, so a group may be only a fragment of its pathway. Arrows are two-way because the pipeline did not curate directions.

1. Acetyl-CoA:carbon-dioxide ligase (ADP-forming), EC 6.4.1.2
   H(+) + malonyl-CoA(5-) + ADP + phosphate <-> acetyl-CoA(4-) + ATP + bicarbonate  (intracellular)
   Genes: CpP54B96_0618 or CpP54B96_0483
   KEGG R00742